One subsystem of The Consensus Genome-Scale Metabolic Model of Yeast (hongzhonglu/digital_cell_course), a genome-scale metabolic model of Saccharomyces cerevisiae S288C: 184 reactions and 24 genes (part 1 of 2).

- D-glyceraldehyde + H+ + NADPH => glycerol + NADP(+) in the cytoplasm. alcohol dehydrogenase (glycerol, NADP) (EC 1.1.1.-, 1.1.1.21), encoded by YPR1 or GRE3. PMID 12210903. KEGG R01041; MetaNetX MNXR95711.
- glycerol + NADP(+) => glycerone + H+ + NADPH in the cytoplasm. glycerol dehydrogenase (NADP-dependent) (EC 1.1.1.156), encoded by GCY1. PMID 11113971. KEGG R01039; MetaNetX MNXR100327.
- ATP + glycerone => ADP + dihydroxyacetone phosphate + H+ in the cytoplasm. dihydroxyacetone kinase (EC 2.7.1.28, 2.7.1.29), encoded by DAK2 or DAK1. KEGG R01011; MetaNetX MNXR97361.
- glycerol 3-phosphate + H2O => glycerol + phosphate in the cytoplasm. glycerol-3-phosphatase (EC 3.1.3.21), encoded by GPP2 or GPP1. KEGG R00841; MetaNetX MNXR99894.
- 2 H+ + palmitoyl-CoA + glycerol 3-phosphate => coenzyme A + 1-acyl-sn-glycerol 3-phosphate (16:0) in the endoplasmic reticulum membrane. glycerol-3-phosphate acyltransferase (16:0), ER membrane (EC 2.3.1.15, 2.3.1.42), encoded by SCT1 or GPT2. PMID 22345606. model.S(1281,1000) curated (PR #222)
- palmitoleoyl-CoA(4-) + 1-acyl-sn-glycerol 3-phosphate (16:0) => coenzyme A + phosphatidate (1-16:0, 2-16:1) in the endoplasmic reticulum membrane. 1-acyl-sn-glycerol-3-phosphate acyltransferase (1-16:0, 2-16:1), ER membrane (EC 2.3.1.23, 2.3.1.51), encoded by ALE1. PMID 22345606.
- oleoyl-CoA + 1-acyl-sn-glycerol 3-phosphate (16:0) => coenzyme A + phosphatidate (1-16:0, 2-18:1) in the endoplasmic reticulum membrane. 1-acyl-sn-glycerol-3-phosphate acyltransferase (1-16:0, 2-18:1), ER membrane (EC 2.3.1.23, 2.3.1.51), encoded by SLC1 or ALE1. PMID 22345606.
- 2 H+ + palmitoleoyl-CoA(4-) + glycerol 3-phosphate => coenzyme A + 1-acyl-sn-glycerol 3-phosphate (16:1) in the endoplasmic reticulum membrane. glycerol-3-phosphate acyltransferase (16:1), ER membrane (EC 2.3.1.15, 2.3.1.42), encoded by SCT1 or GPT2. PMID 22345606. model.S(1281,1001) curated (PR #222)
- palmitoleoyl-CoA(4-) + 1-acyl-sn-glycerol 3-phosphate (16:1) => coenzyme A + phosphatidate (1-16:1, 2-16:1) in the endoplasmic reticulum membrane. 1-acyl-sn-glycerol-3-phosphate acyltransferase (1-16:1, 2-16:1), ER membrane (EC 2.3.1.23, 2.3.1.51), encoded by ALE1. PMID 22345606.
- H2O + phosphatidate (1-16:1, 2-16:1) => 2 H+ + phosphate + diglyceride (1-16:1, 2-16:1) in the endoplasmic reticulum membrane. PA phosphatase (1-16:1, 2-16:1), ER membrane (EC 3.1.3.4), encoded by PAH1. PMID 22345606. model.S(1281,1038) curated (PR #222)
- palmitoyl-CoA + diglyceride (1-16:1, 2-16:1) => coenzyme A + triglyceride (1-16:1, 2-16:1, 3-16:0) in the endoplasmic reticulum membrane. diacylglycerol acyltransferase (1-16:1, 2-16:1, 3-16:0), ER membrane (EC 2.3.1.20, 2.3.1.22, 2.3.1.26), encoded by ARE1 or ARE2 or DGA1. PMID 22345606.
- palmitoleoyl-CoA(4-) + diglyceride (1-16:1, 2-16:1) => coenzyme A + triglyceride (1-16:1, 2-16:1, 3-16:1) in the endoplasmic reticulum membrane. diacylglycerol acyltransferase (1-16:1, 2-16:1, 3-16:1), ER membrane (EC 2.3.1.20, 2.3.1.22, 2.3.1.26), encoded by ARE1 or ARE2 or DGA1. PMID 22345606.
- stearoyl-CoA + diglyceride (1-16:1, 2-16:1) => coenzyme A + triglyceride (1-16:1, 2-16:1, 3-18:0) in the endoplasmic reticulum membrane. diacylglycerol acyltransferase (1-16:1, 2-16:1, 3-18:0), ER membrane (EC 2.3.1.20, 2.3.1.22, 2.3.1.26), encoded by ARE1 or ARE2 or DGA1. PMID 22345606.
- oleoyl-CoA + diglyceride (1-16:1, 2-16:1) => coenzyme A + triglyceride (1-16:1, 2-16:1, 3-18:1) in the endoplasmic reticulum membrane. diacylglycerol acyltransferase (1-16:1, 2-16:1, 3-18:1), ER membrane (EC 2.3.1.20, 2.3.1.22, 2.3.1.26), encoded by ARE1 or ARE2 or DGA1. PMID 22345606.
- oleoyl-CoA + 1-acyl-sn-glycerol 3-phosphate (16:1) => coenzyme A + phosphatidate (1-16:1, 2-18:1) in the endoplasmic reticulum membrane. 1-acyl-sn-glycerol-3-phosphate acyltransferase (1-16:1, 2-18:1), ER membrane (EC 2.3.1.23, 2.3.1.51), encoded by SLC1 or ALE1. PMID 22345606.
- 2 H+ + stearoyl-CoA + glycerol 3-phosphate => coenzyme A + 1-acyl-sn-glycerol 3-phosphate (18:0) in the endoplasmic reticulum membrane. glycerol-3-phosphate acyltransferase (18:0), ER membrane (EC 2.3.1.15, 2.3.1.42), encoded by GPT2. PMID 22345606. model.S(1281,1002) curated (PR #222)
- palmitoleoyl-CoA(4-) + 1-acyl-sn-glycerol 3-phosphate (18:0) => coenzyme A + phosphatidate (1-18:0, 2-16:1) in the endoplasmic reticulum membrane. 1-acyl-sn-glycerol-3-phosphate acyltransferase (1-18:0, 2-16:1), ER membrane (EC 2.3.1.23, 2.3.1.51), encoded by ALE1. PMID 22345606.
- oleoyl-CoA + 1-acyl-sn-glycerol 3-phosphate (18:0) => coenzyme A + phosphatidate (1-18:0, 2-18:1) in the endoplasmic reticulum membrane. 1-acyl-sn-glycerol-3-phosphate acyltransferase (1-18:0, 2-18:1), ER membrane (EC 2.3.1.23, 2.3.1.51), encoded by SLC1 or ALE1. PMID 22345606.
- glycerol 3-phosphate [lipid particle] + 2 H+ [endoplasmic reticulum membrane] + palmitoyl-CoA [lipid particle] => coenzyme A [lipid particle] + 1-acyl-sn-glycerol 3-phosphate (16:0) [lipid particle]. glycerol-3-phosphate acyltransferase (16:0), lipid particle (EC 2.3.1.15, 2.3.1.42), encoded by GPT2. PMID 22345606. model.S(1281,1008) curated (PR #222)
- oleoyl-CoA + 1-acyl-sn-glycerol 3-phosphate (16:0) => coenzyme A + phosphatidate (1-16:0, 2-18:1) in the lipid particle. 1-acyl-sn-glycerol-3-phosphate acyltransferase (1-16:0, 2-18:1), lipid particle (EC 2.3.1.51, 3.1.1.3), encoded by SLC1 or TGL4 or TGL5. PMID 22345606.
- glycerol 3-phosphate [lipid particle] + 2 H+ [endoplasmic reticulum membrane] + palmitoleoyl-CoA(4-) [lipid particle] => coenzyme A [lipid particle] + 1-acyl-sn-glycerol 3-phosphate (16:1) [lipid particle]. glycerol-3-phosphate acyltransferase (16:1), lipid particle (EC 2.3.1.15, 2.3.1.42), encoded by GPT2. PMID 22345606. model.S(1281,1009) curated (PR #222)
- oleoyl-CoA + 1-acyl-sn-glycerol 3-phosphate (16:1) => coenzyme A + phosphatidate (1-16:1, 2-18:1) in the lipid particle. 1-acyl-sn-glycerol-3-phosphate acyltransferase (1-16:1, 2-18:1), lipid particle (EC 2.3.1.51, 3.1.1.3), encoded by SLC1 or TGL4 or TGL5. PMID 22345606.
- glycerol 3-phosphate [lipid particle] + 2 H+ [endoplasmic reticulum membrane] + stearoyl-CoA [lipid particle] => coenzyme A [lipid particle] + 1-acyl-sn-glycerol 3-phosphate (18:0) [lipid particle]. glycerol-3-phosphate acyltransferase (18:0), lipid particle (EC 2.3.1.15, 2.3.1.42), encoded by GPT2. PMID 22345606. model.S(1281,1010) curated (PR #222)
- oleoyl-CoA + 1-acyl-sn-glycerol 3-phosphate (18:0) => coenzyme A + phosphatidate (1-18:0, 2-18:1) in the lipid particle. 1-acyl-sn-glycerol-3-phosphate acyltransferase (1-18:0, 2-18:1), lipid particle (EC 2.3.1.51, 3.1.1.3), encoded by SLC1 or TGL4 or TGL5. PMID 22345606.
- palmitoleoyl-CoA(4-) + 1-acyl-sn-glycerol 3-phosphate (18:1) => coenzyme A + phosphatidate (1-18:1, 2-16:1) in the endoplasmic reticulum membrane. 1-acyl-sn-glycerol-3-phosphate acyltransferase (1-18:1, 2-16:1), ER membrane (EC 2.3.1.23, 2.3.1.51), encoded by ALE1. PMID 22345606.
- oleoyl-CoA + 1-acyl-sn-glycerol 3-phosphate (18:1) => coenzyme A + phosphatidate (1-18:1, 2-18:1) in the endoplasmic reticulum membrane. 1-acyl-sn-glycerol-3-phosphate acyltransferase (1-18:1, 2-18:1), ER membrane (EC 2.3.1.23, 2.3.1.51), encoded by SLC1 or ALE1. PMID 22345606.
- oleoyl-CoA + 1-acyl-sn-glycerol 3-phosphate (18:1) => coenzyme A + phosphatidate (1-18:1, 2-18:1) in the lipid particle. 1-acyl-sn-glycerol-3-phosphate acyltransferase (1-18:1, 2-18:1), lipid particle (EC 2.3.1.51, 3.1.1.3), encoded by SLC1 or TGL4 or TGL5. PMID 22345606.
- palmitoyl-CoA + diglyceride (1-16:0, 2-16:1) => coenzyme A + triglyceride (1-16:0, 2-16:1, 3-16:0) in the endoplasmic reticulum membrane. diacylglycerol acyltransferase (1-16:0, 2-16:1, 3-16:0), ER membrane (EC 2.3.1.20, 2.3.1.22, 2.3.1.26), encoded by ARE1 or ARE2 or DGA1. PMID 22345606.
- palmitoyl-CoA + diglyceride (1-16:0, 2-18:1) => coenzyme A + triglyceride (1-16:0, 2-18:1, 3-16:0) in the endoplasmic reticulum membrane. diacylglycerol acyltransferase (1-16:0, 2-18:1, 3-16:0), ER membrane (EC 2.3.1.20, 2.3.1.22, 2.3.1.26), encoded by ARE1 or ARE2 or DGA1. PMID 22345606.
- palmitoyl-CoA + diglyceride (1-16:1, 2-18:1) => coenzyme A + triglyceride (1-16:1, 2-18:1, 3-16:0) in the endoplasmic reticulum membrane. diacylglycerol acyltransferase (1-16:1, 2-18:1, 3-16:0), ER membrane (EC 2.3.1.20, 2.3.1.22, 2.3.1.26), encoded by ARE1 or ARE2 or DGA1. PMID 22345606.
- palmitoyl-CoA + diglyceride (1-18:0, 2-16:1) => coenzyme A + triglyceride (1-18:0, 2-16:1, 3-16:0) in the endoplasmic reticulum membrane. diacylglycerol acyltransferase (1-18:0, 2-16:1, 3-16:0), ER membrane (EC 2.3.1.20, 2.3.1.22, 2.3.1.26), encoded by ARE1 or ARE2 or DGA1. PMID 22345606.
- palmitoyl-CoA + diglyceride (1-18:0, 2-18:1) => coenzyme A + triglyceride (1-18:0, 2-18:1, 3-16:0) in the endoplasmic reticulum membrane. diacylglycerol acyltransferase (1-18:0, 2-18:1, 3-16:0), ER membrane (EC 2.3.1.20, 2.3.1.22, 2.3.1.26), encoded by ARE1 or ARE2 or DGA1. PMID 22345606.
- palmitoyl-CoA + diglyceride (1-18:1, 2-16:1) => coenzyme A + triglyceride (1-18:1, 2-16:1, 3-16:0) in the endoplasmic reticulum membrane. diacylglycerol acyltransferase (1-18:1, 2-16:1, 3-16:0), ER membrane (EC 2.3.1.20, 2.3.1.22, 2.3.1.26), encoded by ARE1 or ARE2 or DGA1. PMID 22345606.
- palmitoyl-CoA + diglyceride (1-18:1, 2-18:1) => coenzyme A + triglyceride (1-18:1, 2-18:1, 3-16:0) in the endoplasmic reticulum membrane. diacylglycerol acyltransferase (1-18:1, 2-18:1, 3-16:0), ER membrane (EC 2.3.1.20, 2.3.1.22, 2.3.1.26), encoded by ARE1 or ARE2 or DGA1. PMID 22345606.
- palmitoleoyl-CoA(4-) + diglyceride (1-16:0, 2-16:1) => coenzyme A + triglyceride (1-16:0, 2-16:1, 3-16:1) in the endoplasmic reticulum membrane. diacylglycerol acyltransferase (1-16:0, 2-16:1, 3-16:1), ER membrane (EC 2.3.1.20, 2.3.1.22, 2.3.1.26), encoded by ARE1 or ARE2 or DGA1. PMID 22345606.
- palmitoleoyl-CoA(4-) + diglyceride (1-16:0, 2-18:1) => coenzyme A + triglyceride (1-16:0, 2-18:1, 3-16:1) in the endoplasmic reticulum membrane. diacylglycerol acyltransferase (1-16:0, 2-18:1, 3-16:1), ER membrane (EC 2.3.1.20, 2.3.1.22, 2.3.1.26), encoded by ARE1 or ARE2 or DGA1. PMID 22345606.
- diglyceride (1-16:0, 2-18:1) + phosphatidylethanolamine (1-18:1, 2-16:1) <=> triglyceride (1-16:0, 2-18:1, 3-16:1) + 1-acylglycerophosphoethanolamine (18:1) in the endoplasmic reticulum membrane. PE (1-18:1, 2-16:1) diacylglycerol (1-16:0, 2-18:1) acyltransferase, ER membrane (EC 2.3.1.158), encoded by LRO1. PMID 22345606.
- diglyceride (1-16:0, 2-18:1) + phosphatidylcholine (1-18:1, 2-16:1) <=> triglyceride (1-16:0, 2-18:1, 3-16:1) + 1-acylglycerophosphocholine (18:1) in the endoplasmic reticulum membrane. PC (1-18:1, 2-16:1) diacylglycerol (1-16:0, 2-18:1) acyltransferase, ER membrane (EC 2.3.1.158), encoded by LRO1. PMID 22345606.
- diglyceride (1-16:0, 2-16:1) + phosphatidylcholine (1-18:1, 2-18:1) <=> triglyceride (1-16:0, 2-16:1, 3-18:1) + 1-acylglycerophosphocholine (18:1) in the endoplasmic reticulum membrane. PC (1-18:1, 2-18:1) diacylglycerol (1-16:0, 2-16:1) acyltransferase, ER membrane (EC 2.3.1.158), encoded by LRO1. PMID 22345606.
- palmitoleoyl-CoA(4-) + diglyceride (1-16:1, 2-18:1) => coenzyme A + triglyceride (1-16:1, 2-18:1, 3-16:1) in the endoplasmic reticulum membrane. diacylglycerol acyltransferase (1-16:1, 2-18:1, 3-16:1), ER membrane (EC 2.3.1.20, 2.3.1.22, 2.3.1.26), encoded by ARE1 or ARE2 or DGA1. PMID 22345606.
- palmitoleoyl-CoA(4-) + diglyceride (1-18:0, 2-16:1) => coenzyme A + triglyceride (1-18:0, 2-16:1, 3-16:1) in the endoplasmic reticulum membrane. diacylglycerol acyltransferase (1-18:0, 2-16:1, 3-16:1), ER membrane (EC 2.3.1.20, 2.3.1.22, 2.3.1.26), encoded by ARE1 or ARE2 or DGA1. PMID 22345606.
- palmitoleoyl-CoA(4-) + diglyceride (1-18:0, 2-18:1) => coenzyme A + triglyceride (1-18:0, 2-18:1, 3-16:1) in the endoplasmic reticulum membrane. diacylglycerol acyltransferase (1-18:0, 2-18:1, 3-16:1), ER membrane (EC 2.3.1.20, 2.3.1.22, 2.3.1.26), encoded by ARE1 or ARE2 or DGA1. PMID 22345606.
- palmitoleoyl-CoA(4-) + diglyceride (1-18:1, 2-16:1) => coenzyme A + triglyceride (1-18:1, 2-16:1, 3-16:1) in the endoplasmic reticulum membrane. diacylglycerol acyltransferase (1-18:1, 2-16:1, 3-16:1), ER membrane (EC 2.3.1.20, 2.3.1.22, 2.3.1.26), encoded by ARE1 or ARE2 or DGA1. PMID 22345606.
- diglyceride (1-18:1, 2-16:1) + phosphatidylethanolamine (1-18:0, 2-16:1) <=> triglyceride (1-18:1, 2-16:1, 3-16:1) + 1-acylglycerophosphoethanolamine (18:0) in the endoplasmic reticulum membrane. PE (1-18:0, 2-16:1) diacylglycerol (1-18:1, 2-16:1) acyltransferase, ER membrane (EC 2.3.1.158), encoded by LRO1. PMID 22345606.
- diglyceride (1-18:0, 2-16:1) + phosphatidylethanolamine (1-18:0, 2-18:1) <=> triglyceride (1-18:0, 2-16:1, 3-18:1) + 1-acylglycerophosphoethanolamine (18:0) in the endoplasmic reticulum membrane. PE (1-18:0, 2-18:1) diacylglycerol (1-18:0, 2-16:1) acyltransferase, ER membrane (EC 2.3.1.158), encoded by LRO1. PMID 22345606.
- palmitoleoyl-CoA(4-) + diglyceride (1-18:1, 2-18:1) => coenzyme A + triglyceride (1-18:1, 2-18:1, 3-16:1) in the endoplasmic reticulum membrane. diacylglycerol acyltransferase (1-18:1, 2-18:1, 3-16:1), ER membrane (EC 2.3.1.20, 2.3.1.22, 2.3.1.26), encoded by ARE1 or ARE2 or DGA1. PMID 22345606.
- stearoyl-CoA + diglyceride (1-16:0, 2-16:1) => coenzyme A + triglyceride (1-16:0, 2-16:1, 3-18:0) in the endoplasmic reticulum membrane. diacylglycerol acyltransferase (1-16:0, 2-16:1, 3-18:0), ER membrane (EC 2.3.1.20, 2.3.1.22, 2.3.1.26), encoded by ARE1 or ARE2 or DGA1. PMID 22345606.
- stearoyl-CoA + diglyceride (1-16:0, 2-18:1) => coenzyme A + triglyceride (1-16:0, 2-18:1, 3-18:0) in the endoplasmic reticulum membrane. diacylglycerol acyltransferase (1-16:0, 2-18:1, 3-18:0), ER membrane (EC 2.3.1.20, 2.3.1.22, 2.3.1.26), encoded by ARE1 or ARE2 or DGA1. PMID 22345606.
- stearoyl-CoA + diglyceride (1-16:1, 2-18:1) => coenzyme A + triglyceride (1-16:1, 2-18:1, 3-18:0) in the endoplasmic reticulum membrane. diacylglycerol acyltransferase (1-16:1, 2-18:1, 3-18:0), ER membrane (EC 2.3.1.20, 2.3.1.22, 2.3.1.26), encoded by ARE1 or ARE2 or DGA1. PMID 22345606.
- stearoyl-CoA + diglyceride (1-18:0, 2-16:1) => coenzyme A + triglyceride (1-18:0, 2-16:1, 3-18:0) in the endoplasmic reticulum membrane. diacylglycerol acyltransferase (1-18:0, 2-16:1, 3-18:0), ER membrane (EC 2.3.1.20, 2.3.1.22, 2.3.1.26), encoded by ARE1 or ARE2 or DGA1. PMID 22345606.
- stearoyl-CoA + diglyceride (1-18:0, 2-18:1) => coenzyme A + triglyceride (1-18:0, 2-18:1, 3-18:0) in the endoplasmic reticulum membrane. diacylglycerol acyltransferase (1-18:0, 2-18:1, 3-18:0), ER membrane (EC 2.3.1.20, 2.3.1.22, 2.3.1.26), encoded by ARE1 or ARE2 or DGA1. PMID 22345606.
- stearoyl-CoA + diglyceride (1-18:1, 2-16:1) => coenzyme A + triglyceride (1-18:1, 2-16:1, 3-18:0) in the endoplasmic reticulum membrane. diacylglycerol acyltransferase (1-18:1, 2-16:1, 3-18:0), ER membrane (EC 2.3.1.20, 2.3.1.22, 2.3.1.26), encoded by ARE1 or ARE2 or DGA1. PMID 22345606.
- stearoyl-CoA + diglyceride (1-18:1, 2-18:1) => coenzyme A + triglyceride (1-18:1, 2-18:1, 3-18:0) in the endoplasmic reticulum membrane. diacylglycerol acyltransferase (1-18:1, 2-18:1, 3-18:0), ER membrane (EC 2.3.1.20, 2.3.1.22, 2.3.1.26), encoded by ARE1 or ARE2 or DGA1. PMID 22345606.
- oleoyl-CoA + diglyceride (1-16:0, 2-16:1) => coenzyme A + triglyceride (1-16:0, 2-16:1, 3-18:1) in the endoplasmic reticulum membrane. diacylglycerol acyltransferase (1-16:0, 2-16:1, 3-18:1), ER membrane (EC 2.3.1.20, 2.3.1.22, 2.3.1.26), encoded by ARE1 or ARE2 or DGA1. PMID 22345606.
- oleoyl-CoA + diglyceride (1-16:0, 2-18:1) => coenzyme A + triglyceride (1-16:0, 2-18:1, 3-18:1) in the endoplasmic reticulum membrane. diacylglycerol acyltransferase (1-16:0, 2-18:1, 3-18:1), ER membrane (EC 2.3.1.20, 2.3.1.22, 2.3.1.26), encoded by ARE1 or ARE2 or DGA1. PMID 22345606.
- oleoyl-CoA + diglyceride (1-16:1, 2-18:1) => coenzyme A + triglyceride (1-16:1, 2-18:1, 3-18:1) in the endoplasmic reticulum membrane. diacylglycerol acyltransferase (1-16:1, 2-18:1, 3-18:1), ER membrane (EC 2.3.1.20, 2.3.1.22, 2.3.1.26), encoded by ARE1 or ARE2 or DGA1. PMID 22345606.
- oleoyl-CoA + diglyceride (1-18:0, 2-16:1) => coenzyme A + triglyceride (1-18:0, 2-16:1, 3-18:1) in the endoplasmic reticulum membrane. diacylglycerol acyltransferase (1-18:0, 2-16:1, 3-18:1), ER membrane (EC 2.3.1.20, 2.3.1.22, 2.3.1.26), encoded by ARE1 or ARE2 or DGA1. PMID 22345606.
- oleoyl-CoA + diglyceride (1-18:0, 2-18:1) => coenzyme A + triglyceride (1-18:0, 2-18:1, 3-18:1) in the endoplasmic reticulum membrane. diacylglycerol acyltransferase (1-18:0, 2-18:1, 3-18:1), ER membrane (EC 2.3.1.20, 2.3.1.22, 2.3.1.26), encoded by ARE1 or ARE2 or DGA1. PMID 22345606.
- oleoyl-CoA + diglyceride (1-18:1, 2-16:1) => coenzyme A + triglyceride (1-18:1, 2-16:1, 3-18:1) in the endoplasmic reticulum membrane. diacylglycerol acyltransferase (1-18:1, 2-16:1, 3-18:1), ER membrane (EC 2.3.1.20, 2.3.1.22, 2.3.1.26), encoded by ARE1 or ARE2 or DGA1. PMID 22345606.
- oleoyl-CoA + diglyceride (1-18:1, 2-18:1) => coenzyme A + triglyceride (1-18:1, 2-18:1, 3-18:1) in the endoplasmic reticulum membrane. diacylglycerol acyltransferase (1-18:1, 2-18:1, 3-18:1), ER membrane (EC 2.3.1.20, 2.3.1.22, 2.3.1.26), encoded by ARE1 or ARE2 or DGA1. PMID 22345606.
- H2O + 1-acyl-sn-glycerol 3-phosphate (16:0) => phosphate + 2 H+ + 1-monoglyceride (16:0) in the vacuolar membrane. lysoPA phosphatase (16:0), vacuolar membrane (EC 3.1.3.4, 3.1.3.81), encoded by DPP1. PMID 22345606. model.S(1658,1918) curated (PR #222)
- H2O + 1-acyl-sn-glycerol 3-phosphate (16:1) => phosphate + 2 H+ + 1-monoglyceride (16:1) in the vacuolar membrane. lysoPA phosphatase (16:1), vacuolar membrane (EC 3.1.3.4, 3.1.3.81), encoded by DPP1. PMID 22345606. model.S(1658,1919) curated (PR #222)
- H2O + 1-acyl-sn-glycerol 3-phosphate (18:0) => phosphate + 2 H+ + 1-monoglyceride (18:0) in the vacuolar membrane. lysoPA phosphatase (18:0), vacuolar membrane (EC 3.1.3.4, 3.1.3.81), encoded by DPP1. PMID 22345606. model.S(1658,1920) curated (PR #222)
- H2O + 1-acyl-sn-glycerol 3-phosphate (18:1) => phosphate + 2 H+ + 1-monoglyceride (18:1) in the vacuolar membrane. lysoPA phosphatase (18:1), vacuolar membrane (EC 3.1.3.4, 3.1.3.81), encoded by DPP1. PMID 22345606. model.S(1658,1921) curated (PR #222)
- H2O + 1-monoglyceride (16:0) => H+ + palmitate + glycerol in the lipid particle. MAG lipase (1-16:0), lipid particle (EC 3.1.1.23), encoded by YJU3. PMID 22345606.
- H2O + 1-monoglyceride (18:0) => H+ + stearate + glycerol in the lipid particle. MAG lipase (1-18:0), lipid particle (EC 3.1.1.23), encoded by YJU3. PMID 22345606.
- H2O + 1-monoglyceride (18:1) => H+ + oleate + glycerol in the lipid particle. MAG lipase (1-18:1), lipid particle (EC 3.1.1.23), encoded by YJU3. PMID 22345606.
- H2O + phosphatidylcholine (1-16:0, 2-16:1) => H+ + palmitoleate + 1-acylglycerophosphocholine (16:0) in the lipid particle. PC phospholipase A2 (1-16:0, 2-16:1), lipid particle (EC 3.1.1.3), encoded by TGL4. PMID 22345606.
- H2O + phosphatidylcholine (1-16:1, 2-16:1) => H+ + palmitoleate + 1-acylglycerophosphocholine (16:1) in the lipid particle. PC phospholipase A2 (1-16:1, 2-16:1), lipid particle (EC 3.1.1.3), encoded by TGL4. PMID 22345606.
- H2O + phosphatidylcholine (1-18:0, 2-16:1) => H+ + palmitoleate + 1-acylglycerophosphocholine (18:0) in the lipid particle. PC phospholipase A2 (1-18:0, 2-16:1), lipid particle (EC 3.1.1.3), encoded by TGL4. PMID 22345606.
- H2O + phosphatidylcholine (1-18:1, 2-16:1) => H+ + palmitoleate + 1-acylglycerophosphocholine (18:1) in the lipid particle. PC phospholipase A2 (1-18:1, 2-16:1), lipid particle (EC 3.1.1.3), encoded by TGL4. PMID 22345606.
- H2O + phosphatidylcholine (1-16:0, 2-18:1) => H+ + oleate + 1-acylglycerophosphocholine (16:0) in the lipid particle. PC phospholipase A2 (1-16:0, 2-18:1), lipid particle (EC 3.1.1.3), encoded by TGL4. PMID 22345606.
- H2O + phosphatidylcholine (1-16:1, 2-18:1) => H+ + oleate + 1-acylglycerophosphocholine (16:1) in the lipid particle. PC phospholipase A2 (1-16:1, 2-18:1), lipid particle (EC 3.1.1.3), encoded by TGL4. PMID 22345606.
- H2O + phosphatidylcholine (1-18:0, 2-18:1) => H+ + oleate + 1-acylglycerophosphocholine (18:0) in the lipid particle. PC phospholipase A2 (1-18:0, 2-18:1), lipid particle (EC 3.1.1.3), encoded by TGL4. PMID 22345606.
- H2O + phosphatidylcholine (1-18:1, 2-18:1) => H+ + oleate + 1-acylglycerophosphocholine (18:1) in the lipid particle. PC phospholipase A2 (1-18:1, 2-18:1), lipid particle (EC 3.1.1.3), encoded by TGL4. PMID 22345606.
- H2O + phosphatidylethanolamine (1-16:0, 2-16:1) => H+ + palmitoleate + 1-acylglycerophosphoethanolamine (16:0) in the lipid particle. PE phospholipase A2 (1-16:0, 2-16:1), lipid particle (EC 3.1.1.3), encoded by TGL4. PMID 22345606.
- H2O + phosphatidylethanolamine (1-16:1, 2-16:1) => H+ + palmitoleate + 1-acylglycerophosphoethanolamine (16:1) in the lipid particle. PE phospholipase A2 (1-16:1, 2-16:1), lipid particle (EC 3.1.1.3), encoded by TGL4. PMID 22345606.
- H2O + phosphatidylethanolamine (1-18:0, 2-16:1) => H+ + palmitoleate + 1-acylglycerophosphoethanolamine (18:0) in the lipid particle. PE phospholipase A2 (1-18:0, 2-16:1), lipid particle (EC 3.1.1.3), encoded by TGL4. PMID 22345606.
- H2O + phosphatidylethanolamine (1-18:1, 2-16:1) => H+ + palmitoleate + 1-acylglycerophosphoethanolamine (18:1) in the lipid particle. PE phospholipase A2 (1-18:1, 2-16:1), lipid particle (EC 3.1.1.3), encoded by TGL4. PMID 22345606.
- H2O + phosphatidylethanolamine (1-16:0, 2-18:1) => H+ + oleate + 1-acylglycerophosphoethanolamine (16:0) in the lipid particle. PE phospholipase A2 (1-16:0, 2-18:1), lipid particle (EC 3.1.1.3), encoded by TGL4. PMID 22345606.
- H2O + phosphatidylethanolamine (1-16:1, 2-18:1) => H+ + oleate + 1-acylglycerophosphoethanolamine (16:1) in the lipid particle. PE phospholipase A2 (1-16:1, 2-18:1), lipid particle (EC 3.1.1.3), encoded by TGL4. PMID 22345606.
- H2O + phosphatidylethanolamine (1-18:0, 2-18:1) => H+ + oleate + 1-acylglycerophosphoethanolamine (18:0) in the lipid particle. PE phospholipase A2 (1-18:0, 2-18:1), lipid particle (EC 3.1.1.3), encoded by TGL4. PMID 22345606.
- H2O + phosphatidylethanolamine (1-18:1, 2-18:1) => H+ + oleate + 1-acylglycerophosphoethanolamine (18:1) in the lipid particle. PE phospholipase A2 (1-18:1, 2-18:1), lipid particle (EC 3.1.1.3), encoded by TGL4. PMID 22345606.
- phosphatidate (1-16:0, 2-16:1) + H+ + ATP <=> ADP + 1,2-diacylglycerol 3-diphosphate (1-16:0, 2-16:1) in the Golgi membrane. PA kinase (1-16:0, 2-16:1), Golgi membrane, no gene assigned. model.S(1640,2934) curated (PR #222)
- phosphatidate (1-16:1, 2-16:1) + H+ + ATP <=> ADP + 1,2-diacylglycerol 3-diphosphate (1-16:1, 2-16:1) in the Golgi membrane. PA kinase (1-16:1, 2-16:1), Golgi membrane, no gene assigned. model.S(1640,2935) curated (PR #222)
- phosphatidate (1-18:0, 2-16:1) + H+ + ATP <=> ADP + 1,2-diacylglycerol 3-diphosphate (1-18:0, 2-16:1) in the Golgi membrane. PA kinase (1-18:0, 2-16:1), Golgi membrane, no gene assigned. model.S(1640,2936) curated (PR #222)
- phosphatidate (1-18:1, 2-16:1) + H+ + ATP <=> ADP + 1,2-diacylglycerol 3-diphosphate (1-18:1, 2-16:1) in the Golgi membrane. PA kinase (1-18:1, 2-16:1), Golgi membrane, no gene assigned. model.S(1640,2937) curated (PR #222)
- phosphatidate (1-16:0, 2-18:1) + H+ + ATP <=> ADP + 1,2-diacylglycerol 3-diphosphate (1-16:0, 2-18:1) in the Golgi membrane. PA kinase (1-16:0, 2-18:1), Golgi membrane, no gene assigned. model.S(1640,2938) curated (PR #222)
- phosphatidate (1-16:1, 2-18:1) + H+ + ATP <=> ADP + 1,2-diacylglycerol 3-diphosphate (1-16:1, 2-18:1) in the Golgi membrane. PA kinase (1-16:1, 2-18:1), Golgi membrane, no gene assigned. model.S(1640,2939) curated (PR #222)
- phosphatidate (1-18:0, 2-18:1) + H+ + ATP <=> ADP + 1,2-diacylglycerol 3-diphosphate (1-18:0, 2-18:1) in the Golgi membrane. PA kinase (1-18:0, 2-18:1), Golgi membrane, no gene assigned. model.S(1640,2940) curated (PR #222)

Subsystem: Glycerolipid metabolism